One subsystem of AGORA2 Bifidobacterium longum subsp longum CMCC P0001, a genome-scale metabolic model of Bifidobacterium longum subsp longum CMCC P0001, version 2.01: 6 reactions and 5 genes.

1. O-Acylcarnitine acylhydrolase
   H2O + O-Acylcarnitine <=> R total + L-Carnitine + H+  (cytosol)
   Genes: WP_038425860.1

2. Acetyl Coenzyme A Acp Transacylase, EC 2.3.1.38
   acyl carrier protein + Acetyl-CoA <=> Acetyl-ACP + CoA  (cytosol)

3. (3S)-3-Hydroxyacyl-CoA:NAD+ oxidoreductase
   (S)-3-Hydroxyacyl-CoA + NAD+ <=> 3-Oxoacyl-CoA + H+ + NADH  (cytosol)
   Genes: F778_RS0109175

4. (S)-3-Hydroxybutanoyl-CoA:NADP+ oxidoreductase
   3-Hydroxybutanoyl-CoA + NADP+ <=> Acetoacetyl-CoA + 2 H+ + NADPH  (cytosol)
   Genes: WP_013141073.1

5. Malonyl Coenzyme A-Acp Transacylase, EC 2.3.1.85
   acyl carrier protein + Malonyl-CoA <=> CoA + Malonyl-[acyl-carrier protein]  (cytosol)

6. Palmitoyl-CoA:retinol O-acyltransferase
   O2 + Palmitoyl-CoA (n-C16:0CoA) + All-trans-Retinol => Retinyl Palmitate + CoA + H2O  (cytosol)
   Genes: WP_013140541.1 or F778_RS0101780

Genes: WP_038425860.1, F778_RS0109175, WP_013141073.1, WP_013140541.1, F778_RS0101780

Subsystem: Fatty acid oxidation